AGORA 1.03 Mycobacterium fortuitum subsp. fortuitum DSM 46621: Heme synthesis
Organism: Mycobacterium fortuitum subsp. fortuitum DSM 46621
10 reactions and 11 genes.

reaction | equation | compartment | EC | gene rule | PMID
G1SAT: glutamate-1-semialdehyde aminotransferase | L-Glutamate 1-semialdehyde <=> 5-Amino-4-oxopentanoate | cytosol | 5.4.3.8 | g.25575.CDS.1054 | -
PPBNGS: Porphobilinogen Synthase | 2 5-Amino-4-oxopentanoate => 2 H2O + H+ + Porphobilinogen | cytosol | 4.2.1.24 | g.25575.CDS.1904 | -
HMBS: Hydroxymethylbilane Synthase | H2O + 4 Porphobilinogen => Hydroxymethylbilane + 4 Ammonium | cytosol | 2.5.1.61, 4.3.1.8 | g.25575.CDS.1805 | -
UPP3S: Uroporphyrinogen-Iii Synthase | Hydroxymethylbilane => H2O + Uroporphyrinogen III | cytosol | 4.2.1.75 | (g.25575.CDS.2707 or g.25575.CDS.1984) or g.25575.CDS.888 | -
UPPDC1: Uroporphyrinogen Decarboxylase (Uroporphyrinogen Iii) | 4 H+ + Uroporphyrinogen III => 4 CO2 + Coproporphyrinogen III | cytosol | 4.1.1.37 | g.25575.CDS.2744 | -
CPPPGO: Coproporphyrinogen Oxidase (O2 Required) | Coproporphyrinogen III + 2 H+ + O2 => 2 CO2 + 2 H2O + Protoporphyrinogen IX | cytosol | 1.3.3.3 | g.25575.CDS.582 | -
PPPH: protoporphyrin hydrolase | 3 O2 + 2 Protoporphyrinogen IX => 6 H2O + 2 Protoporphyrin | cytosol | - | g.25575.CDS.2582 | -
FCLTc: Ferrochelatase, Cytosol | Fe2+ + Protoporphyrin => 2 H+ + Protoheme | cytosol | - | g.25575.CDS.252 | -
HEMEOS: Heme O synthase | Farnesyl diphosphate + H2O + Protoheme => Heme O + Diphosphate | cytosol | 2.5.1.- | g.25575.CDS.5534 | -
UPPDC2b: uroporphyrinogen decarboxylase (uroporphyrinogen I) | UroporphyrinogenI + 4 H+ => 4 CO2 + Coproporphyrinogen I | cytosol | - | g.25575.CDS.2744 | -